One subsystem of Nostoc-punctiforme (paromita98/RECONSTRUCTION-OF-GENOME-SCALE-METABOLIC-MODEL), a genome-scale metabolic model of Nostoc punctiforme: 30 reactions and 14 genes.

1. ATP phosphohydrolase (protein-secreting), EC 7.1.2.2, 3.6.3.14
   H2O + ATP → Phosphate + H+ + ADP  (cytosol)
   Genes: NC_010628_1_6021004_6022416 or NC_010628_1_1018547_1017063 or NC_010628_1_1054038_1054808 or NC_010628_1_3393482_3395239 or NC_010628_1_5156627_5155875 or NC_010628_1_5157981_5157202 or NC_010628_1_5203487_5204953 or NC_010628_1_5897010_5896237 or NC_010628_1_5921356_5920196 or NC_010628_1_6645883_6647358 or NC_010628_1_6647780_6649246 or NC_010628_1_7094219_7092741 or NC_010628_1_7277148_7278608 or NC_010628_1_8145665_8144184

2. NAD+ phosphohydrolase, EC 3.6.1.9, 3.6.1.19
   H2O + NAD → 2 H+ + AMP + Nicotinamide ribonucleotide  (cytosol)

3. ATP:2'-deoxy-5-hydroxymethylcytidine-5'-diphosphate phosphotransferase, EC 2.7.4.6
   ATP + 2'-Deoxy-5-hydroxymethylcytidine-5'-diphosphate ⇌ ADP + 2'-Deoxy-5-hydroxymethylcytidine-5'-triphosphate  (cytosol)

4. ATP:UDP phosphotransferase, EC 2.7.4.6
   ATP + UDP ⇌ ADP + UTP  (cytosol)

5. Uridine triphosphate pyrophosphohydrolase, EC 3.6.1.9, 3.6.1.19
   H2O + UTP → PPi + 2 H+ + UMP  (cytosol)

6. FAD nucleotidohydrolase, EC 3.6.1.9, 3.6.1.19
   H2O + FAD → 2 H+ + AMP + FMN  (cytosol)

7. UDP-glucose glucophosphohydrolase, EC 3.6.1.9, 3.6.1.19
   H2O + UDP-glucose → 2 H+ + UMP + Glucose-1-phosphate  (cytosol)

8. ATP:GDP phosphotransferase, EC 2.7.4.6
   ATP + GDP ⇌ ADP + GTP  (cytosol)

9. ATP:nucleoside-diphosphate phosphotransferase, EC 2.7.4.6
   ATP + NDP ⇌ ADP + NTP  (cytosol)

10. GTP diphosphohydrolase (diphosphate-forming), EC 3.6.1.9, 3.6.1.19
   H2O + GTP → PPi + 2 H+ + GMP  (cytosol)

11. 3'-phosphoadenylyl-sulfate sulfohydrolase, EC 3.6.1.9, 3.6.1.19
   H2O + 3-phosphoadenylylsulfate → 2 H+ + Adenosine 3-5-bisphosphate + Sulfate  (cytosol)

12. ATP:CDP phosphotransferase, EC 2.7.4.6
   ATP + CDP ⇌ ADP + CTP  (cytosol)

13. ATP:IDP phosphotransferase, EC 2.7.4.6
   ATP + IDP ⇌ ADP + ITP  (cytosol)

14. Inosine 5'-triphosphate pyrophosphohydrolase, EC 3.6.1.9, 3.6.1.19
   H2O + ITP → PPi + 2 H+ + IMP  (cytosol)

15. ATP:dADP phosphotransferase, EC 2.7.4.6
   ATP + dADP ⇌ ADP + dATP  (cytosol)

16. ATP:dGDP phosphotransferase, EC 2.7.4.6
   ATP + dGDP ⇌ ADP + dGTP  (cytosol)

17. 2'-Deoxyguanosine 5'-triphosphate diphosphohydrolase, EC 3.6.1.9, 3.6.1.19
   H2O + dGTP → PPi + 2 H+ + dGMP  (cytosol)

18. ATP:dTMP phosphotransferase, EC 2.7.4.12, 2.7.4.13, 2.7.4.9
   H+ + ATP + dTMP ⇌ ADP + dTDP  (cytosol)

19. ATP:dTDP phosphotransferase, EC 2.7.4.6
   ATP + dTDP ⇌ ADP + TTP  (cytosol)

20. ATP:dCDP phosphotransferase, EC 2.7.4.6
   ATP + dCDP ⇌ ADP + dCTP  (cytosol)

21. XTP pyrophosphohydrolase, EC 3.6.1.9, 3.6.1.19
   H2O + XTP → PPi + 2 H+ + XMP  (cytosol)

22. Deamino-NAD+ nucleotidohydrolase, EC 3.6.1.9, 3.6.1.19
   H2O + Deamido-NAD → 2 H+ + AMP + Nicotinate ribonucleotide  (cytosol)

23. Dephospho-CoA nucleotidohydrolase, EC 3.6.1.9, 3.6.1.19
   H2O + Dephospho-CoA → 2 H+ + AMP + Phosphopantetheine  (cytosol)

24. ATP:dIDP phosphotransferase, EC 2.7.4.6
   ATP + dIDP ⇌ ADP + dITP  (cytosol)

25. 2'-Deoxyinosine-5'-triphosphate pyrophosphohydrolase, EC 3.6.1.9, 3.6.1.19
   H2O + dITP → PPi + 2 H+ + dIMP  (cytosol)

26. Dinucleotide nucleotidohydrolase, EC 3.6.1.9, 3.6.1.19
   H2O + Dinucleotide → 2 Mononucleotide  (cytosol)

27. inosine triphosphate pyrophosphatase, EC 3.6.1.9, 3.6.1.19
   H2O + 6-Thioinosine-5'-triphosphate → PPi + H+ + 6-Thioinosine 5'-monophosphate  (cytosol)

28. ATP:dUMP phosphotransferase, EC 2.7.4.12, 2.7.4.13, 2.7.4.9
   H+ + ATP + dUMP ⇌ ADP + dUDP  (cytosol)

29. ATP:dUDP phosphotransferase, EC 2.7.4.6
   ATP + dUDP ⇌ ADP + dUTP  (cytosol)

30. dUTP nucleotidohydrolase, EC 3.6.1.9, 3.6.1.19
   H2O + dUTP → PPi + 2 H+ + dUMP  (cytosol)

Subsystem: pyrimidine deoxyribonucleotides de novo biosynthesis III